# Cardiolipin Biosynthesis CL(16:1(9Z)/18:0/20:0/20:4(8Z,11Z,14Z,17Z)) (SMP0098805, PW099828)

Organism: Drosophila melanogaster
Category: Metabolic

## Description
Cardiolipin (CL) is an important component of the inner mitochondrial membrane where it constitutes about 20% of the total lipid composition. It is essential for the optimal function of numerous enzymes that are involved in mitochondrial energy metabolism (Wikipedia). Cardiolipin biosynthesis occurs mainly in the mitochondria, but there also exists an alternative synthesis route for CDP-diacylglycerol that takes place in the endoplasmic reticulum. This second route may supplement this pathway. All membrane-localized enzymes are coloured dark green in the image. First, dihydroxyacetone phosphate (or glycerone phosphate) from glycolysis is used by the cytosolic enzyme glycerol-3-phosphate dehydrogenase [NAD(+)] to synthesize sn-glycerol 3-phosphate. Second, the mitochondrial outer membrane enzyme glycerol-3-phosphate acyltransferase esterifies an acyl-group to the sn-1 position of sn-glycerol 3-phosphate to form 1-acyl-sn-glycerol 3-phosphate (lysophosphatidic acid or LPA). Third, the enzyme 1-acyl-sn-glycerol-3-phosphate acyltransferase converts LPA into phosphatidic acid (PA or 1,2-diacyl-sn-glycerol 3-phosphate) by esterifying an acyl-group to the sn-2 position of the glycerol backbone. PA is then transferred to the inner mitochondrial membrane to continue cardiolipin synthesis. Fourth, magnesium-dependent phosphatidate cytidylyltransferase catalyzes the conversion of PA into CDP-diacylglycerol. Fifth, CDP-diacylglycerol--glycerol-3-phosphate 3-phosphatidyltransferase synthesizes phosphatidylglycerophosphate (PGP). Sixth, phosphatidylglycerophosphatase and protein-tyrosine phosphatase dephosphorylates PGP to form phosphatidylglycerol (PG). Last, cardiolipin synthase catalyzes the synthesis of cardiolipin by transferring a phosphatidyl group from a second CDP-diacylglycerol to PG. It requires a divalent metal cation cofactor.

## Proteins
Phosphatidate cytidylyltransferase (CdsA-RA, B6IDT4); BcDNA.GH07066 (mino, Q9Y137); 1-acyl-sn-glycerol-3-phosphate acyltransferase (Agpat1, Q9VYJ4); Glycerol-3-phosphate dehydrogenase [NAD(+)], cytoplasmic (Gpdh, Q9VML0); CDP-diacylglycerol--glycerol-3-phosphate 3-phosphatidyltransferase (PL D, Q9VE36); Phosphatidylglycerophosphatase and protein-tyrosine phosphatase 1 (PTPMT1, Q9VCI6); Probable cardiolipin synthase (CMP-forming) (CLS, Q9VBN4)

## Metabolites
CDP-DG(16:1(9Z)/18:0); CDP-DG(20:0/20:4(8Z,11Z,14Z,17Z)); CL(16:1(9Z)/18:0/20:0/20:4(8Z,11Z,14Z,17Z)); Coenzyme A; Cytidine monophosphate; Cytidine triphosphate; Dihydroxyacetone phosphate; Glycerol 3-phosphate; Hydrogen Ion; LPA(16:1(9Z)/0:0); NAD; NADH; PA(16:1(9Z)/18:0); PG(16:1(9Z)/18:0); PGP(16:1(9Z)/18:0); Palmitoleyl-CoA; Phosphate; Pyrophosphate; Stearoyl-CoA; Water

## Reactions and transport
1. NADH + Dihydroxyacetone phosphate + Hydrogen Ion => NAD + Glycerol 3-phosphate; enzyme: Glycerol-3-phosphate dehydrogenase [NAD(+)], cytoplasmic (Gpdh)
2. Palmitoleyl-CoA + Glycerol 3-phosphate => Coenzyme A + LPA(16:1(9Z)/0:0); enzyme: BcDNA.GH07066 (mino)
3. Stearoyl-CoA + LPA(16:1(9Z)/0:0) => Coenzyme A + PA(16:1(9Z)/18:0); enzyme: 1-acyl-sn-glycerol-3-phosphate acyltransferase (Agpat1)
4. Transport: PA(16:1(9Z)/18:0) [Mitochondrial Outer Membrane] => PA(16:1(9Z)/18:0) [Mitochondrial Inner Membrane]
5. PA(16:1(9Z)/18:0) + Cytidine triphosphate => Pyrophosphate + CDP-DG(16:1(9Z)/18:0); enzyme: Phosphatidate cytidylyltransferase (CdsA-RA); EC 2.7.7.41
6. CDP-DG(16:1(9Z)/18:0) + Glycerol 3-phosphate => PGP(16:1(9Z)/18:0) + Cytidine monophosphate; enzyme: CDP-diacylglycerol--glycerol-3-phosphate 3-phosphatidyltransferase (PL D); EC 2.7.8.5
7. PGP(16:1(9Z)/18:0) + Water => PG(16:1(9Z)/18:0) + Phosphate; enzyme: Phosphatidylglycerophosphatase and protein-tyrosine phosphatase 1 (PTPMT1)
8. PG(16:1(9Z)/18:0) + CDP-DG(20:0/20:4(8Z,11Z,14Z,17Z)) => Cytidine monophosphate + CL(16:1(9Z)/18:0/20:0/20:4(8Z,11Z,14Z,17Z)); enzyme: Probable cardiolipin synthase (CMP-forming) (CLS)

## Linked pathways
Glycolysis via Dihydroxyacetone phosphate